Pathway: Fatty acid biosynthesis - Mycobacterium tuberculosis KZN 4207
KEGG pathway mtk00061
Organism: Mycobacterium tuberculosis KZN 4207 (Prokaryotes > Bacteria > Actinomycetota > Mycobacterium)
Genes are placed on KEGG's reference pathway by orthology. The organism may not use every step.
Class: Metabolism > Lipid metabolism

[Fatty acid biosynthesis, elongation (module M00083, complete in this genome)]
Step 1: Acetyl-[acyl-carrier protein] + Malonyl-[acyl-carrier protein] => Acetoacetyl-[acp]. Acetyl-[acyl-carrier protein] + Malonyl-[acyl-carrier protein] <=> Acetoacetyl-[acp] + CO2 + Acyl-carrier protein (R04355, EC 2.3.1.-). Catalysed by fatty acid synthase, bacteria type: TBSG_01459.
Step 2: Acetoacetyl-[acp] <=> (3R)-3-Hydroxybutanoyl-[acyl-carrier protein]. (3R)-3-Hydroxybutanoyl-[acyl-carrier protein] + NADP+ <=> Acetoacetyl-[acp] + NADPH + H+ (R04533, EC 1.1.1.100, 2.3.1.-). Catalysed by 3-oxoacyl-[acyl-carrier protein] reductase: TBSG_00247, TBSG_02642; fatty acid synthase, bacteria type: TBSG_01459.
Step 3: (3R)-3-Hydroxybutanoyl-[acyl-carrier protein] <=> But-2-enoyl-[acyl-carrier protein]. (3R)-3-Hydroxybutanoyl-[acyl-carrier protein] <=> But-2-enoyl-[acyl-carrier protein] + H2O (R04428, EC 2.3.1.-). Catalysed by fatty acid synthase, bacteria type: TBSG_01459.
Step 4: But-2-enoyl-[acyl-carrier protein] <=> Butyryl-[acp]. Butyryl-[acp] + NAD+ <=> But-2-enoyl-[acyl-carrier protein] + NADH + H+ (R04429, EC 2.3.1.-). Catalysed by fatty acid synthase, bacteria type: TBSG_01459.
Step 5: Butyryl-[acp] + Malonyl-[acyl-carrier protein] => 3-Oxohexanoyl-[acp]. Butyryl-[acp] + Malonyl-[acyl-carrier protein] <=> 3-Oxohexanoyl-[acp] + CO2 + Acyl-carrier protein (R04952, EC 2.3.1.-). Catalysed by fatty acid synthase, bacteria type: TBSG_01459.
Step 6: 3-Oxohexanoyl-[acp] <=> (3R)-3-Hydroxyhexanoyl-[acyl-carrier protein]. (3R)-3-Hydroxyhexanoyl-[acyl-carrier protein] + NADP+ <=> 3-Oxohexanoyl-[acp] + NADPH + H+ (R04953, EC 1.1.1.100, 2.3.1.-). Catalysed by 3-oxoacyl-[acyl-carrier protein] reductase: TBSG_00247, TBSG_02642; fatty acid synthase, bacteria type: TBSG_01459.
Step 7: (3R)-3-Hydroxyhexanoyl-[acyl-carrier protein] <=> trans-Hex-2-enoyl-[acp]. (3R)-3-Hydroxyhexanoyl-[acyl-carrier protein] <=> trans-Hex-2-enoyl-[acp] + H2O (R04954, EC 2.3.1.-). Catalysed by fatty acid synthase, bacteria type: TBSG_01459.
Step 8: trans-Hex-2-enoyl-[acp] <=> Hexanoyl-[acp]. Hexanoyl-[acp] + NAD+ <=> trans-Hex-2-enoyl-[acp] + NADH + H+ (R04955, EC 2.3.1.-). Catalysed by fatty acid synthase, bacteria type: TBSG_01459.
Step 9: Hexanoyl-[acp] + Malonyl-[acyl-carrier protein] => 3-Oxooctanoyl-[acp]. Hexanoyl-[acp] + Malonyl-[acyl-carrier protein] <=> 3-Oxooctanoyl-[acp] + CO2 + Acyl-carrier protein (R04957, EC 2.3.1.-). Catalysed by fatty acid synthase, bacteria type: TBSG_01459.
Step 10: 3-Oxooctanoyl-[acp] <=> (3R)-3-Hydroxyoctanoyl-[acyl-carrier protein]. (3R)-3-Hydroxyoctanoyl-[acyl-carrier protein] + NADP+ <=> 3-Oxooctanoyl-[acp] + NADPH + H+ (R04536, EC 1.1.1.100, 2.3.1.-). Catalysed by 3-oxoacyl-[acyl-carrier protein] reductase: TBSG_00247, TBSG_02642; fatty acid synthase, bacteria type: TBSG_01459.
Step 11: (3R)-3-Hydroxyoctanoyl-[acyl-carrier protein] <=> trans-Oct-2-enoyl-[acp]. (3R)-3-Hydroxyoctanoyl-[acyl-carrier protein] <=> trans-Oct-2-enoyl-[acp] + H2O (R04537, EC 2.3.1.-). Catalysed by fatty acid synthase, bacteria type: TBSG_01459.
Step 12: trans-Oct-2-enoyl-[acp] <=> Octanoyl-[acp]. Octanoyl-[acp] + NAD+ <=> trans-Oct-2-enoyl-[acp] + NADH + H+ (R04958, EC 2.3.1.-). Catalysed by fatty acid synthase, bacteria type: TBSG_01459.
Step 13: Octanoyl-[acp] + Malonyl-[acyl-carrier protein] => 3-Oxodecanoyl-[acp]. Octanoyl-[acp] + Malonyl-[acyl-carrier protein] <=> 3-Oxodecanoyl-[acp] + CO2 + Acyl-carrier protein (R04960, EC 2.3.1.-). Catalysed by fatty acid synthase, bacteria type: TBSG_01459.
Step 14: 3-Oxodecanoyl-[acp] <=> (3R)-3-Hydroxydecanoyl-[acyl-carrier protein]. (3R)-3-Hydroxydecanoyl-[acyl-carrier protein] + NADP+ <=> 3-Oxodecanoyl-[acp] + NADPH (R04534, EC 1.1.1.100, 2.3.1.-). Catalysed by 3-oxoacyl-[acyl-carrier protein] reductase: TBSG_00247, TBSG_02642; fatty acid synthase, bacteria type: TBSG_01459.
Step 15: (3R)-3-Hydroxydecanoyl-[acyl-carrier protein] <=> trans-Dec-2-enoyl-[acp]. (3R)-3-Hydroxydecanoyl-[acyl-carrier protein] <=> trans-Dec-2-enoyl-[acp] + H2O (R04535, EC 2.3.1.-). Catalysed by fatty acid synthase, bacteria type: TBSG_01459.
Step 16: trans-Dec-2-enoyl-[acp] <=> Decanoyl-[acp]. Decanoyl-[acp] + NAD+ <=> trans-Dec-2-enoyl-[acp] + NADH + H+ (R04961, EC 2.3.1.-). Catalysed by fatty acid synthase, bacteria type: TBSG_01459.
Step 17: Decanoyl-[acp] + Malonyl-[acyl-carrier protein] => 3-Oxododecanoyl-[acp]. Decanoyl-[acp] + Malonyl-[acyl-carrier protein] <=> 3-Oxododecanoyl-[acp] + CO2 + Acyl-carrier protein (R04963, EC 2.3.1.-). Catalysed by fatty acid synthase, bacteria type: TBSG_01459.
Step 18: 3-Oxododecanoyl-[acp] <=> (3R)-3-Hydroxydodecanoyl-[acyl-carrier protein]. (3R)-3-Hydroxydodecanoyl-[acyl-carrier protein] + NADP+ <=> 3-Oxododecanoyl-[acp] + NADPH + H+ (R04964, EC 1.1.1.100, 2.3.1.-). Catalysed by 3-oxoacyl-[acyl-carrier protein] reductase: TBSG_00247, TBSG_02642; fatty acid synthase, bacteria type: TBSG_01459.
Step 19: (3R)-3-Hydroxydodecanoyl-[acyl-carrier protein] <=> trans-Dodec-2-enoyl-[acp]. (3R)-3-Hydroxydodecanoyl-[acyl-carrier protein] <=> trans-Dodec-2-enoyl-[acp] + H2O (R04965, EC 2.3.1.-). Catalysed by fatty acid synthase, bacteria type: TBSG_01459.
Step 20: trans-Dodec-2-enoyl-[acp] <=> Dodecanoyl-[acyl-carrier protein]. Dodecanoyl-[acyl-carrier protein] + NAD+ <=> trans-Dodec-2-enoyl-[acp] + NADH + H+ (R04724, EC 2.3.1.-). Catalysed by fatty acid synthase, bacteria type: TBSG_01459.
Step 21: Dodecanoyl-[acyl-carrier protein] + Malonyl-[acyl-carrier protein] => 3-Oxotetradecanoyl-[acp]. Dodecanoyl-[acyl-carrier protein] + Malonyl-[acyl-carrier protein] <=> 3-Oxotetradecanoyl-[acp] + CO2 + Acyl-carrier protein (R04726, EC 2.3.1.-). Catalysed by fatty acid synthase, bacteria type: TBSG_01459.
Step 22: 3-Oxotetradecanoyl-[acp] <=> (3R)-3-Hydroxytetradecanoyl-[acyl-carrier protein]. (3R)-3-Hydroxytetradecanoyl-[acyl-carrier protein] + NADP+ <=> 3-Oxotetradecanoyl-[acp] + NADPH + H+ (R04566, EC 1.1.1.100, 2.3.1.-). Catalysed by 3-oxoacyl-[acyl-carrier protein] reductase: TBSG_00247, TBSG_02642; fatty acid synthase, bacteria type: TBSG_01459.
Step 23: (3R)-3-Hydroxytetradecanoyl-[acyl-carrier protein] <=> trans-Tetradec-2-enoyl-[acp]. (3R)-3-Hydroxytetradecanoyl-[acyl-carrier protein] <=> trans-Tetradec-2-enoyl-[acp] + H2O (R04568, EC 2.3.1.-). Catalysed by fatty acid synthase, bacteria type: TBSG_01459.
Step 24: trans-Tetradec-2-enoyl-[acp] <=> Tetradecanoyl-[acp]. Tetradecanoyl-[acp] + NAD+ <=> trans-Tetradec-2-enoyl-[acp] + NADH + H+ (R04966, EC 2.3.1.-). Catalysed by fatty acid synthase, bacteria type: TBSG_01459.
Step 25: Tetradecanoyl-[acp] + Malonyl-[acyl-carrier protein] => 3-Oxohexadecanoyl-[acp]. Tetradecanoyl-[acp] + Malonyl-[acyl-carrier protein] <=> 3-Oxohexadecanoyl-[acp] + CO2 + Acyl-carrier protein (R04968, EC 2.3.1.-). Catalysed by fatty acid synthase, bacteria type: TBSG_01459.
Step 26: 3-Oxohexadecanoyl-[acp] <=> (3R)-3-Hydroxypalmitoyl-[acyl-carrier protein]. (3R)-3-Hydroxypalmitoyl-[acyl-carrier protein] + NADP+ <=> 3-Oxohexadecanoyl-[acp] + NADPH + H+ (R04543, EC 1.1.1.100, 2.3.1.-). Catalysed by 3-oxoacyl-[acyl-carrier protein] reductase: TBSG_00247, TBSG_02642; fatty acid synthase, bacteria type: TBSG_01459.
Step 27: (3R)-3-Hydroxypalmitoyl-[acyl-carrier protein] <=> trans-Hexadec-2-enoyl-[acp]. (3R)-3-Hydroxypalmitoyl-[acyl-carrier protein] <=> trans-Hexadec-2-enoyl-[acp] + H2O (R04544, EC 2.3.1.-). Catalysed by fatty acid synthase, bacteria type: TBSG_01459.
Step 28: trans-Hexadec-2-enoyl-[acp] <=> Hexadecanoyl-[acp]. Hexadecanoyl-[acp] + NAD+ <=> trans-Hexadec-2-enoyl-[acp] + NADH + H+ (R04969, EC 2.3.1.-). Catalysed by fatty acid synthase, bacteria type: TBSG_01459.

[Fatty acid biosynthesis, initiation (module M00082, complete in this genome)]
Step 1: Acetyl-CoA <=> Malonyl-CoA. ATP + Acetyl-CoA + HCO3- <=> ADP + Orthophosphate + Malonyl-CoA (R00742, EC 6.4.1.2). Catalysed by acetyl-CoA carboxylase biotin carboxyl carrier protein: TBSG_03289; acetyl-CoA/propionyl-CoA/long-chain acyl-CoA carboxylase, biotin carboxylase, biotin carboxyl carrier protein: TBSG_03356; acetyl-CoA/propionyl-CoA carboxylase carboxyl transferase subunit: TBSG_01743.
Step 2: Malonyl-CoA => Malonyl-[acyl-carrier protein]. Malonyl-CoA + Acyl-carrier protein <=> CoA + Malonyl-[acyl-carrier protein] (R01626, EC 2.3.1.39, 2.3.1.-). Catalysed by [acyl-carrier-protein] S-malonyltransferase: TBSG_00664, TBSG_01747; fatty acid synthase, bacteria type: TBSG_01459.
Step 3: From the substrate of step 1: Acetyl-CoA => Acetyl-[acyl-carrier protein]. Acetyl-CoA + Acyl-carrier protein <=> CoA + Acetyl-[acyl-carrier protein] (R01624, EC 2.3.1.-). Catalysed by fatty acid synthase, bacteria type: TBSG_01459.
Step 4: Acetyl-[acyl-carrier protein] + Malonyl-[acyl-carrier protein] => Acetoacetyl-[acp]. Reaction R04355 (TBSG_01459), as in step 1 of module M00083.

[Further reactions]
Hexadecanoic acid => Palmitoyl-CoA. ATP + Hexadecanoic acid + CoA <=> AMP + Palmitoyl-CoA + Diphosphate (R01280, EC 6.2.1.3). Catalysed by long-chain-fatty-acid---CoA ligase: TBSG_01806; long-chain-fatty-acid---CoA ligase: TBSG_00884.
3-Oxoacyl-[acyl-carrier protein] <=> (3R)-3-Hydroxyacyl-[acyl-carrier protein]. (3R)-3-Hydroxyacyl-[acyl-carrier protein] + NADP+ <=> 3-Oxoacyl-[acyl-carrier protein] + NADPH + H+ (R02767, EC 1.1.1.100). Catalysed by 3-oxoacyl-[acyl-carrier protein] reductase: TBSG_00247, TBSG_02642.
Hexadecanoyl-[acp] + Malonyl-[acyl-carrier protein] => 3-Oxostearoyl-[acp]. Hexadecanoyl-[acp] + Malonyl-[acyl-carrier protein] <=> 3-Oxostearoyl-[acp] + Acyl-carrier protein + CO2 (R07762, EC 2.3.1.-). Catalysed by fatty acid synthase, bacteria type: TBSG_01459.
3-Oxostearoyl-[acp] <=> (3R)-3-Hydroxyoctadecanoyl-[acyl-carrier protein]. 3-Oxostearoyl-[acp] + NADPH + H+ <=> (3R)-3-Hydroxyoctadecanoyl-[acyl-carrier protein] + NADP+ (R07763, EC 1.1.1.100, 2.3.1.-). Catalysed by 3-oxoacyl-[acyl-carrier protein] reductase: TBSG_00247, TBSG_02642; fatty acid synthase, bacteria type: TBSG_01459.
(3R)-3-Hydroxyoctadecanoyl-[acyl-carrier protein] <=> (2E)-Octadecenoyl-[acp]. (3R)-3-Hydroxyoctadecanoyl-[acyl-carrier protein] <=> (2E)-Octadecenoyl-[acp] + H2O (R07764, EC 2.3.1.-). Catalysed by fatty acid synthase, bacteria type: TBSG_01459.
(2E)-Octadecenoyl-[acp] <=> Octadecanoyl-[acyl-carrier protein]. (2E)-Octadecenoyl-[acp] + NADH + H+ <=> Octadecanoyl-[acyl-carrier protein] + NAD+ (R07765, EC 2.3.1.-). Catalysed by fatty acid synthase, bacteria type: TBSG_01459.
Octadecanoyl-[acyl-carrier protein] => Oleoyl-[acyl-carrier protein]. Octadecanoyl-[acyl-carrier protein] + 2 Reduced ferredoxin + Oxygen + 2 H+ <=> Oleoyl-[acyl-carrier protein] + 2 Oxidized ferredoxin + 2 H2O (R03370, EC 1.14.19.2). Catalysed by acyl-[acyl-carrier protein] desaturase: TBSG_00844; acyl-[acyl-carrier protein] desaturase: TBSG_02906.
Hexadecanoyl-[acp] => Hexadecenoyl-[acyl-carrier protein]. Hexadecanoyl-[acp] + 2 Reduced ferredoxin + Oxygen + 2 H+ <=> Hexadecenoyl-[acyl-carrier protein] + 2 Oxidized ferredoxin + 2 H2O (R08161, EC 1.14.19.2). Catalysed by acyl-[acyl-carrier protein] desaturase: TBSG_00844; acyl-[acyl-carrier protein] desaturase: TBSG_02906.
Hexadecanoyl-[acp] => Palmitoyl-CoA. Hexadecanoyl-[acp] + CoA <=> Palmitoyl-CoA + Acyl-carrier protein (R10700, EC 2.3.1.-). Catalysed by fatty acid synthase, bacteria type: TBSG_01459.
Long-chain fatty acid => Long-chain acyl-CoA. ATP + Long-chain fatty acid + CoA <=> AMP + Diphosphate + Long-chain acyl-CoA (R00390, EC 6.2.1.3). Catalysed by long-chain-fatty-acid---CoA ligase: TBSG_01806; long-chain-fatty-acid---CoA ligase: TBSG_00884.
Malonyl-CoA + Acetyl-CoA => Long-chain acyl-CoA. Acetyl-CoA + n Malonyl-CoA + n NADPH + n NADH + 2n H+ <=> Long-chain acyl-CoA + n CoA + n CO2 + n NADP+ + n NAD+ + n H2O (R12328, EC 2.3.1.-). Catalysed by fatty acid synthase, bacteria type: TBSG_01459.

[Other genes on the map]
TBSG_01746: meromycolate extension acyl carrier protein acpM [K02078]
TBSG_02648: acyl carrier protein [K02078]
TBSG_03625: oxidoreductase [K28220; EC 1.1.-.-]

[Modules complete in this genome]
beta-Oxidation, acyl-CoA synthesis (M00086)
Fatty acid biosynthesis, initiation (M00082)
Fatty acid biosynthesis, elongation (M00083)
